EColiGenomeScale (ECGS) (anicetdji/metabolic-modelling): Anaplerotic Reactions
Organism: an organism or community that the file does not name
8 reactions.
The model file names no subsystems; reactions are grouped by the subsystem or pathway that their identifiers have in BiGG, VMH, KEGG or MetaCyc, so a group may be only a fragment of its pathway.

reaction | equation | compartment | EC | gene rule | PMID
ICL: Isocitrate lyase | Isocitrate -> Glyoxylate + Succinate | cytosol | 4.1.3.1 | - | -
MALS: Malate synthase | Acetyl-CoA + Glyoxylate + H2O -> CoenzymeA + H+ + L-Malate | cytosol | 2.3.3.9 | - | -
ME1: Malic enzyme (NAD) | L-Malate + Nicotinamideadeninedinucleotide -> CO2 + Nicotinamideadeninedinucleotide-reduced + Pyruvate | cytosol | 1.1.1.38, 1.1.1.39 | - | -
ME2: Malic enzyme (NADP) | L-Malate + Nicotinamideadeninedinucleotidephosphate -> CO2 + Nicotinamideadeninedinucleotidephosphate-reduced + Pyruvate | cytosol | 1.1.1.40 | - | -
PPA: Inorganic diphosphatase | H2O + Diphosphate -> H+ + 2 Phosphate | cytosol | 3.6.1.1 | - | -
PPA2: Inorganic triphosphatase | H2O + Inorganictriphosphate -> H+ + Phosphate + Diphosphate | cytosol | 3.6.1.25 | - | -
PPC: Phosphoenolpyruvate carboxylase | CO2 + H2O + Phosphoenolpyruvate -> H+ + Oxaloacetate + Phosphate | cytosol | 4.1.1.31 | - | -
PPCK: Phosphoenolpyruvate carboxykinase | ATP + Oxaloacetate -> ADP + CO2 + Phosphoenolpyruvate | cytosol | 4.1.1.49 | - | -